Path2Models BMID000000142551: Aminobenzoate degradation
Organism: Escherichia coli O104:H4 (strain 2009EL-2050)
5 reactions and 9 genes.
The model assigns no subsystems; reactions are grouped by the KEGG pathway of their KEGG reaction, so a group may be only a fragment of its pathway. Arrows are two-way because the pipeline did not curate directions.

1. (S)-3-Hydroxybutanoyl-CoA hydro-lyase (MNXR1863_i), EC 4.2.1.-, 4.2.1.116, 4.2.1.17, 4.2.1.55
   H2O + crotonoyl-CoA(4-) <=> (S)-3-hydroxybutanoyl-CoA(4-)  (intracellular)
   Genes: O3M_07740 or O3M_13480 or O3M_24555

2. 4-Nitrophenyl phosphate phosphohydrolase (MNXR6332_i), EC 3.1.3.1, 3.1.3.2, 3.1.3.41
   H2O + 4-nitrophenyl phosphate <=> H(+) + 4-nitrophenolate + phosphate  (intracellular)
   Genes: O3M_19580 or O3M_16415 or O3M_23495

3. Anthranilate,NADH:oxygen oxidoreductase (1,2-hydroxylating, deaminating, decarboxylating) (MNXR6101_i), EC 1.14.12.1
   3 H(+) + NADH(2-) + anthranilate + dioxygen <=> CO(2) + NH4(+) + catechol + NAD(+)  (intracellular)
   Genes: O3M_06750 or O3M_06760

4. Anthranilate,NADPH:oxygen oxidoreductase (1,2-hydroxylating, deaminating, decarboxylating) (MNXR5836_i), EC 1.14.12.1
   3 H(+) + anthranilate + dioxygen + NADPH <=> CO(2) + NH4(+) + catechol + NADP(+)  (intracellular)
   Genes: O3M_06750 or O3M_06760

5. Benzoyl phosphate phosphohydrolase (MNXR59251_i), EC 3.6.1.7
   H2O + Benzoyl phosphate <=> 2 H(+) + benzoate + phosphate  (intracellular)
   Genes: O3M_16475

Genes: O3M_07740, O3M_13480, O3M_24555, O3M_19580, O3M_16415, O3M_23495, O3M_06750, O3M_06760, O3M_16475